D-Glutamine and D-glutamate metabolism in Methylotuvimicrobium alcaliphilum
Subsystem of Methylomicrobium (SergioBordel/ModelsMethanotrophs), a genome-scale metabolic model of Methylotuvimicrobium alcaliphilum. It holds 3 reactions.
The model file names no subsystems; reactions are grouped by the subsystem or pathway that their identifiers have in BiGG, VMH, KEGG or MetaCyc, so a group may be only a fragment of its pathway.

1. UDP-N-acetylmuramate:L-alanine ligase (ADP-forming) (rxn02286_c0), EC 6.3.2.8
   ATP + L-Alanine + UDP-MurNAc => ADP + Phosphate + H+ + UDP-N-acetylmuramoyl-L-alanine  (cytosol_0)

2. UDP-N-acetylmuramoyl-L-alanine:D-glutamate ligase(ADP-forming) (rxn02008_c0), EC 6.3.2.9
   ATP + D-Glutamate + UDP-N-acetylmuramoyl-L-alanine => ADP + Phosphate + H+ + UDP-N-acetylmuramoyl-L-alanyl-D-glutamate  (cytosol_0)

3. glutamate racemase (rxn00193_c0), EC 5.1.1.3
   L-Glutamate <=> D-Glutamate  (cytosol_0)